bile acids 3-O-epimerization in Isoalcanivorax pacificus
Subsystem of Alcanivorax-pacificus (paromita98/RECONSTRUCTION-OF-GENOME-SCALE-METABOLIC-MODEL), a genome-scale metabolic model of Isoalcanivorax pacificus. It holds 10 reactions.

1. 3alpha-Hydroxy-5beta-cholanate:NAD+ oxidoreductase (rxn02890_c0), EC 1.1.1.52
   NAD + Lithocholate ⇌ H+ + NADH + 3-Oxo-5beta-cholanate  (cytosol)

2. 3beta-hydroxycholanate 3-dehydrogenase (NAD+) forming isoLCA (rxn41954_c0), EC 1.1.1.391
   NAD + Isolithocholate ⇌ H+ + NADH + 3-Oxo-5beta-cholanate  (cytosol)

3. 3beta-hydroxycholanate 3-dehydrogenase (NADP+) forming isoLCA (rxn42689_c0), EC 1.1.1.393
   NADP + Isolithocholate ⇌ H+ + NADPH + 3-Oxo-5beta-cholanate  (cytosol)

4. 3,7,12-trioxo-5beta-cholanate dehydrogenase (rxn21854_c0), EC 1.1.1.52
   NAD + Cholate ⇌ H+ + NADH + (5beta,7alpha,12alpha)-7,12-dihydroxy-3-oxocholan-24-oate  (cytosol)

5. 3beta-hydroxysteroid dehydrogenase (rxn21855_c0), EC 1.1.1.391
   H+ + NADH + (5beta,7alpha,12alpha)-7,12-dihydroxy-3-oxocholan-24-oate ⇌ NAD + (3beta,5beta,7alpha,12alpha)-3,7,12-trihydroxycholan-24-oate  (cytosol)

6. 3beta-hydroxycholanate 3-dehydrogenase (NAD+) forming isoDCA (rxn42927_c0)
   NAD + 3beta,12alpha-dihydroxy-5beta-cholan-24-oate ⇌ H+ + NADH + (5beta,12alpha)-12-hydroxy-3-oxocholan-24-oate  (cytosol)

7. 3alpha-hydroxycholanate dehydrogenase (NAD+) utilizing DCA (rxn45097_c0), EC 1.1.1.52
   NAD + Deoxycholate ⇌ H+ + NADH + (5beta,12alpha)-12-hydroxy-3-oxocholan-24-oate  (cytosol)

8. 3beta-hydroxycholanate 3-dehydrogenase (NADP+) forming isoDCA (rxn48035_c0), EC 1.1.1.393
   NADP + 3beta,12alpha-dihydroxy-5beta-cholan-24-oate ⇌ H+ + NADPH + (5beta,12alpha)-12-hydroxy-3-oxocholan-24-oate  (cytosol)

9. 3-alpha hydroxysteroid dehydrogenase, NAD+ dependent (rxn90075_c0), EC 1.1.1.52
   NAD [cytosol] + Cholate [extracellular space] ⇌ H+ [cytosol] + NADH [cytosol] + (5beta,7alpha,12alpha)-7,12-dihydroxy-3-oxocholan-24-oate [extracellular space]

10. 3-beta hydroxysteroid dehydrogenase, NAD+ dependent (rxn90076_c0), EC 1.1.1.391
   H+ [cytosol] + NADH [cytosol] + (5beta,7alpha,12alpha)-7,12-dihydroxy-3-oxocholan-24-oate [extracellular space] ⇌ NAD [cytosol] + (3beta,5beta,7alpha,12alpha)-3,7,12-trihydroxycholan-24-oate [extracellular space]